Starch and sucrose metabolism in Moraxella catarrhalis RH4
Subsystem of 749219.3 (emmamglass/PATHGENN), a genome-scale metabolic model of Moraxella catarrhalis RH4. It holds 5 reactions and 4 genes.
The model file names no subsystems; reactions are grouped by the subsystem or pathway that their identifiers have in BiGG, VMH, KEGG or MetaCyc, so a group may be only a fragment of its pathway.
Gene identifiers with a prefix, such as bme:BMEI1779, appear to be sequence matches in KEGG and can belong to other species.

reaction | equation | compartment | EC | gene rule | PMID
Hexokinase | FRUCTOSE + ATP ⇌ ADP + H+ + 6-O-phosphonato-beta-D-fructofuranose | cytosol | 2.7.1.1, 2.7.1.4 | bme:BMEI1779 | -
Maltose-6'-phosphate 6-phosphoglucohydrolase | maltose-6-phosphate + H2O ⇌ ALPHA-D-GLUCOSE + 6-O-phosphonato-alpha-D-glucopyranose | cytosol | 3.2.1.122 | elp:P12B_c3817 | -
Alpha,Alpha-Trehalose-6-Phosphate Phosphoglucohydrolase | Trehalose 6-phosphate + H2O ⇌ ALPHA-D-GLUCOSE + 6-O-phosphonato-alpha-D-glucopyranose | cytosol | 3.2.1.122 | elp:P12B_c3817 | -
UDP glucuronic epimerase | UDPglucuronate ⇌ UDPgalacturonate | cytosol | 5.1.3.6 | deo:CAY53_10930 | -
Sucrose-Phosphatase | 6-Phosphosucrose + H2O → Sucrose + Phosphate | cytosol | 3.1.3.24 | nwr:E3U44_09995 | -